One subsystem of Model Exported from COBRA Toolbox (emilpaulitz/PCM), a genome-scale metabolic model of an organism or community that the file does not name: 8 reactions and 1 gene.

1. 2-isopentenyl-diphosphate:AMP delta2-isopentenyltransferase, EC 2.5.1.27
   Adenosine 5-monophosphate + 2 H+, proton + Dimethylallyl_diphosphate + 0.446876 prot_standard -> Diphosphate, Pyrophosphate + N6-Prenyladenosine 5'-phosphate  (chloroplast)
   Rhea 15285, 15286; KEGG R04038; MetaNetX MNXR108610

2. isopentenyladenosine-5'-monophosphate,NADPH---hemoprotein reductase:oxygen oxidoreductase (trans-zeatin-riboside-monophosphate-forming), EC 1.14.13.-
   O2, oxygen + H+, proton + [Reduced NADPH---hemoprotein reductase] + N6-Prenyladenosine 5'-phosphate + 0.446876 prot_standard -> H2O, water + [Oxidized NADPH---hemoprotein reductase] + trans-Zeatin riboside monophosphate  (chloroplast)
   KEGG R08055; MetaNetX MNXR111636

3. isopentenyladenosine-5'-monophosphate,NADPH---hemoprotein reductase:oxygen oxidoreductase (trans-zeatin-riboside-monophosphate-forming) (reversible), EC 1.14.13.-
   H2O, water + [Oxidized NADPH---hemoprotein reductase] + trans-Zeatin riboside monophosphate + 0.446876 prot_standard -> O2, oxygen + H+, proton + [Reduced NADPH---hemoprotein reductase] + N6-Prenyladenosine 5'-phosphate  (chloroplast)
   KEGG R08055; MetaNetX MNXR111636

4. dimethylallyl-diphosphate:ATP dimethylallyltransferase, EC 2.5.1.112
   Adenosine 5-triphosphate + 4 H+, proton + Dimethylallyl_diphosphate + 0.974479 prot_G00091 -> Diphosphate, Pyrophosphate + N6-Prenyladenosine 5'-triphosphate  (chloroplast)
   Genes: ATKyr_1_1G33090
   Rhea 36331, 36332; KEGG R08051; MetaNetX MNXR111632

5. dimethylallyl-diphosphate:ADP dimethylallyltransferase, EC 2.5.1.112
   Adenosine 5-diphosphate + 3 H+, proton + Dimethylallyl_diphosphate + 0.910189 prot_G00091 -> Diphosphate, Pyrophosphate + N6-Prenyladenosine 5'-diphosphate  (chloroplast)
   Genes: ATKyr_1_1G33090
   Rhea 36327, 36328; KEGG R08052; MetaNetX MNXR111633

6. trans-Zeatin riboside monophosphate dephosphorylation (reversible)
   Orthophosphate + 2 H+, proton + trans-Zeatin riboside + 0.446876 prot_standard -> H2O, water + trans-Zeatin riboside monophosphate  (chloroplast)
   KEGG R08070; MetaNetX MNXR139587

7. trans-Zeatin riboside monophosphate dephosphorylation
   H2O, water + trans-Zeatin riboside monophosphate + 0.446876 prot_standard -> Orthophosphate + 2 H+, proton + trans-Zeatin riboside  (chloroplast)
   KEGG R08070; MetaNetX MNXR139587

8. trans-zeatin riboside transporter, precursor for zeatin/cytokininin production
   trans-Zeatin riboside [chloroplast] -> trans-Zeatin riboside [cytosol]

Subsystem: cytokinin biosynthesis